One subsystem of AGORA2 Bacteroides fragilis YCH46, a genome-scale metabolic model of Bacteroides fragilis YCH46, version 2.01: 13 reactions and 19 genes.

- 2 ATP + L-glutamine + H2O + Bicarbonate → 2 ADP + Carbamoyl phosphate + L-glutamate + 2 H+ + phosphate in the cytosol. Carbamoyl-Phosphate Synthase (Glutamine-Hydrolysing) (EC 6.3.5.5), encoded by 295405.11.2545_1.peg or 295405.11.2546_4.peg or 295405.11.3883_1.peg.
- L-aspartate + Carbamoyl phosphate → N-Carbamoyl-L-aspartate + H+ + phosphate in the cytosol. aspartate carbamoyltransferase (EC 2.1.3.2), encoded by 295405.11.2146_5.peg.
- (S)-dihydroorotate + H2O ⇌ N-Carbamoyl-L-aspartate + H+ in the cytosol. Dihydroorotase (EC 3.5.2.3), encoded by 295405.11.2996_6.peg.
- ATP + L-glutamine + H2O + UTP → ADP + CTP + L-glutamate + 2 H+ + phosphate in the cytosol. CTP Synthase (Glutamine) (EC 6.3.4.2), encoded by 295405.11.2512_19.peg.
- (S)-dihydroorotate + Ubiquinone-8 → Orotate + Ubiquinol-8 in the cytosol. dihydoorotic acid dehydrogenase (quinone8) (EC 1.3.5.2), encoded by 295405.11.2099_7.peg.
- Orotate + 5-Phospho-alpha-D-ribose 1-diphosphate → Orotidine 5-phosphate + Diphosphate in the cytosol. Orotidine-5-phosphate pyrophosphate phosphoribosyltransferase (EC 2.4.2.10), encoded by 295405.11.526_13.peg.
- H+ + Orotidine 5-phosphate → CO2 + UMP in the cytosol. Orotidine-5-Phosphate Decarboxylase (EC 4.1.1.23), encoded by 295405.11.912_14.peg.
- (S)-dihydroorotate + Menaquinone 8 → Menaquinol 8 + Orotate in the cytosol. dihydroorotic acid (menaquinone-8) (EC 1.3.5.2), encoded by 295405.11.2099_7.peg.
- (S)-dihydroorotate + O2 → Hydrogen peroxide + Orotate in the cytosol. (S)-Dihydroorotateoxygen oxidoreductase (EC 1.3.3.1), encoded by 6666666.58861.peg.2231 or (6666666.58861.peg.2477 and 6666666.58861.peg.2478).
- ATP + Uridine → ADP + H+ + UMP in the cytosol. Uridine Kinase (ATP:Uridine) (EC 2.7.1.213, 2.7.1.48), encoded by 6666666.58861.peg.3288 or 6666666.58861.peg.4495.
- GTP + Uridine → GDP + H+ + UMP in the cytosol. uridine kinase (GTP:Uridine) (EC 2.7.1.48), encoded by 6666666.58861.peg.3288 or 6666666.58861.peg.4495.
- ITP(3-) + Uridine → H+ + IDP(3-) + UMP in the cytosol. uridine kinase (ITP:Uridine) (EC 2.7.1.48), encoded by 6666666.58861.peg.3288 or 6666666.58861.peg.4495.
- alpha-D-Ribose 5-phosphate + uracil ⇌ H2O + Pseudouridine 5-phosphate in the cytosol. yUMP synthetase (EC 4.2.1.70), encoded by (6666666.58861.peg.982 and 6666666.58861.peg.103) or (6666666.58861.peg.1195 and 6666666.58861.peg.543 and 6666666.58861.peg.4154).

Subsystem: Pyrimidine synthesis